Model Exported from COBRA Toolbox (emilpaulitz/PCM): MetaCyc:pyrimidine deoxyribonucleotides de novo biosynthesis II
Organism: an organism or community that the file does not name
5 reactions and 1 gene.

reaction | equation | compartment | EC | gene rule | PMID
ATP:dTDP phosphotransferase | Adenosine 5-triphosphate + H+, proton + dTDP -> Adenosine 5-diphosphate + dTTP | chloroplast | - | ATAre_6_5G61300 | -
ATP:dTDP phosphotransferase (reversible) | Adenosine 5-diphosphate + dTTP -> Adenosine 5-triphosphate + H+, proton + dTDP | chloroplast | - | ATAre_6_5G61300 | -
dUTP nucleotidohydrolase | H2O, water + H+, proton + dUTP -> Diphosphate, Pyrophosphate + dUMP | chloroplast | - | - | -
UTP:formate 2'-oxidoreductase | Formate + Uridine triphosphate + H+, proton -> H2O, water + dUTP + CO2, carbon dioxide | chloroplast | - | - | -
dCTP aminohydrolase | H2O, water + dCTP -> 3 H+, proton + dUTP + Ammonia | chloroplast | - | - | -